L-arginine biosynthesis I (via L-ornithine) in Megasphaera elsdenii
Subsystem of Generated by homology with MetaCyc database (JunGeng/Microbiota-D3), a genome-scale metabolic model of Megasphaera elsdenii. It holds 4 reactions and 5 genes.

reaction | equation | compartment | EC | gene rule | PMID
CARBPSYN-RXN: carbamoyl phosphate synthase;carbamoyl-phosphate synthetase;carbamoyl phosphate synthetase;glutamine-dependent carbamoyl-phosphate synthase;carbamoyl-phosphate synthase (glutamine-hydrolysing) | 2 ATP + L-glutamine + hydrogencarbonate + H2O => 2 ADP + carbamoyl phosphate + L-glutamate + 2 H+ + phosphate | system | 6.3.5.5 | WP_054336195.1 or WP_054336196.1 | -
ORNCARBAMTRANSFER-RXN: L-ornithine carbamoyltransferase;ornithine carbamoyltransferase, catabolic | carbamoyl phosphate + L-ornithine <=> L-citrulline + H+ + phosphate | system | 2.1.3.3 | WP_014016365.1 | -
ARGSUCCINSYN-RXN: arginosuccinate synthetase;argininosuccinate synthase | ATP + L-aspartate + L-citrulline => AMP + L-arginino-succinate + diphosphate + H+ | system | 6.3.4.5 | WP_014015067.1 | -
ARGSUCCINLYA-RXN: argininosuccinate lyase;argininosuccinase | L-arginino-succinate <=> L-arginine + fumarate | system | 4.3.2.1 | WP_014015066.1 | -

Genes: WP_014015067.1, WP_014015066.1, WP_054336195.1, WP_054336196.1, WP_014016365.1